Pathway: Fatty acid metabolism - Pseudoalteromonas rubra
KEGG pathway prr01212
Organism: Pseudoalteromonas rubra (Prokaryotes > Bacteria > other Gammaproteobacteria > Pseudoalteromonas)
Projected from a reference pathway through KEGG orthologs, so not all of it need apply to this organism.
Class: Pathway map

Fatty acid biosynthesis, elongation (module M00083, complete in this genome):
(1) Acetyl-[acyl-carrier protein] + Malonyl-[acyl-carrier protein] => Acetoacetyl-[acp]. Acetyl-[acyl-carrier protein] + Malonyl-[acyl-carrier protein] <=> Acetoacetyl-[acp] + CO2 + Acyl-carrier protein (R04355, EC 2.3.1.179, 2.3.1.41). Catalysed by 3-oxoacyl-[acyl-carrier-protein] synthase I: AT705_00250; 3-oxoacyl-[acyl-carrier-protein] synthase II: AT705_05475.
(2) Acetoacetyl-[acp] => (3R)-3-Hydroxybutanoyl-[acyl-carrier protein]. (3R)-3-Hydroxybutanoyl-[acyl-carrier protein] + NADP+ <=> Acetoacetyl-[acp] + NADPH + H+ (R04533, EC 1.1.1.100). Catalysed by 3-oxoacyl-[acyl-carrier protein] reductase: fabG (AT705_04255), fabG (AT705_05485).
(3) (3R)-3-Hydroxybutanoyl-[acyl-carrier protein] => But-2-enoyl-[acyl-carrier protein]. (3R)-3-Hydroxybutanoyl-[acyl-carrier protein] <=> But-2-enoyl-[acyl-carrier protein] + H2O (R04428, EC 4.2.1.59). Catalysed by 3-hydroxyacyl-[acyl-carrier protein] dehydratase / trans-2-decenoyl-[acyl-carrier protein] isomerase: AT705_02500; 3-hydroxyacyl-[acyl-carrier-protein] dehydratase: AT705_19105.
(4) But-2-enoyl-[acyl-carrier protein] => Butyryl-[acp]. Butyryl-[acp] + NAD+ <=> But-2-enoyl-[acyl-carrier protein] + NADH + H+ (R04429, EC 1.3.1.9). Catalysed by enoyl-[acyl-carrier protein] reductase / trans-2-enoyl-CoA reductase (NAD+): AT705_15925; enoyl-[acyl-carrier protein] reductase II: AT705_08080.
(5) Butyryl-[acp] + Malonyl-[acyl-carrier protein] => 3-Oxohexanoyl-[acp]. Butyryl-[acp] + Malonyl-[acyl-carrier protein] <=> 3-Oxohexanoyl-[acp] + CO2 + Acyl-carrier protein (R04952, EC 2.3.1.179, 2.3.1.41). Catalysed by 3-oxoacyl-[acyl-carrier-protein] synthase I: AT705_00250; 3-oxoacyl-[acyl-carrier-protein] synthase II: AT705_05475.
(6) 3-Oxohexanoyl-[acp] => (3R)-3-Hydroxyhexanoyl-[acyl-carrier protein]. (3R)-3-Hydroxyhexanoyl-[acyl-carrier protein] + NADP+ <=> 3-Oxohexanoyl-[acp] + NADPH + H+ (R04953, EC 1.1.1.100). Catalysed by 3-oxoacyl-[acyl-carrier protein] reductase: fabG.
(7) (3R)-3-Hydroxyhexanoyl-[acyl-carrier protein] => trans-Hex-2-enoyl-[acp]. (3R)-3-Hydroxyhexanoyl-[acyl-carrier protein] <=> trans-Hex-2-enoyl-[acp] + H2O (R04954, EC 4.2.1.59). Catalysed by 3-hydroxyacyl-[acyl-carrier protein] dehydratase / trans-2-decenoyl-[acyl-carrier protein] isomerase: AT705_02500; 3-hydroxyacyl-[acyl-carrier-protein] dehydratase: AT705_19105.
(8) trans-Hex-2-enoyl-[acp] => Hexanoyl-[acp]. Hexanoyl-[acp] + NAD+ <=> trans-Hex-2-enoyl-[acp] + NADH + H+ (R04955, EC 1.3.1.9). Catalysed by enoyl-[acyl-carrier protein] reductase / trans-2-enoyl-CoA reductase (NAD+): AT705_15925; enoyl-[acyl-carrier protein] reductase II: AT705_08080.
(9) Hexanoyl-[acp] + Malonyl-[acyl-carrier protein] => 3-Oxooctanoyl-[acp]. Hexanoyl-[acp] + Malonyl-[acyl-carrier protein] <=> 3-Oxooctanoyl-[acp] + CO2 + Acyl-carrier protein (R04957, EC 2.3.1.179, 2.3.1.41). Catalysed by 3-oxoacyl-[acyl-carrier-protein] synthase I: AT705_00250; 3-oxoacyl-[acyl-carrier-protein] synthase II: AT705_05475.
(10) 3-Oxooctanoyl-[acp] => (3R)-3-Hydroxyoctanoyl-[acyl-carrier protein]. (3R)-3-Hydroxyoctanoyl-[acyl-carrier protein] + NADP+ <=> 3-Oxooctanoyl-[acp] + NADPH + H+ (R04536, EC 1.1.1.100). Catalysed by 3-oxoacyl-[acyl-carrier protein] reductase: fabG.
(11) (3R)-3-Hydroxyoctanoyl-[acyl-carrier protein] => trans-Oct-2-enoyl-[acp]. (3R)-3-Hydroxyoctanoyl-[acyl-carrier protein] <=> trans-Oct-2-enoyl-[acp] + H2O (R04537, EC 4.2.1.59). Catalysed by 3-hydroxyacyl-[acyl-carrier protein] dehydratase / trans-2-decenoyl-[acyl-carrier protein] isomerase: AT705_02500; 3-hydroxyacyl-[acyl-carrier-protein] dehydratase: AT705_19105.
(12) trans-Oct-2-enoyl-[acp] => Octanoyl-[acp]. Octanoyl-[acp] + NAD+ <=> trans-Oct-2-enoyl-[acp] + NADH + H+ (R04958, EC 1.3.1.9). Catalysed by enoyl-[acyl-carrier protein] reductase / trans-2-enoyl-CoA reductase (NAD+): AT705_15925; enoyl-[acyl-carrier protein] reductase II: AT705_08080.
(13) Octanoyl-[acp] + Malonyl-[acyl-carrier protein] => 3-Oxodecanoyl-[acp]. Octanoyl-[acp] + Malonyl-[acyl-carrier protein] <=> 3-Oxodecanoyl-[acp] + CO2 + Acyl-carrier protein (R04960, EC 2.3.1.179, 2.3.1.41). Catalysed by 3-oxoacyl-[acyl-carrier-protein] synthase I: AT705_00250; 3-oxoacyl-[acyl-carrier-protein] synthase II: AT705_05475.
(14) 3-Oxodecanoyl-[acp] => (3R)-3-Hydroxydecanoyl-[acyl-carrier protein]. (3R)-3-Hydroxydecanoyl-[acyl-carrier protein] + NADP+ <=> 3-Oxodecanoyl-[acp] + NADPH (R04534, EC 1.1.1.100). Catalysed by 3-oxoacyl-[acyl-carrier protein] reductase: fabG.
(15) (3R)-3-Hydroxydecanoyl-[acyl-carrier protein] => trans-Dec-2-enoyl-[acp]. (3R)-3-Hydroxydecanoyl-[acyl-carrier protein] <=> trans-Dec-2-enoyl-[acp] + H2O (R04535, EC 4.2.1.59). Catalysed by 3-hydroxyacyl-[acyl-carrier protein] dehydratase / trans-2-decenoyl-[acyl-carrier protein] isomerase: AT705_02500; 3-hydroxyacyl-[acyl-carrier-protein] dehydratase: AT705_19105.
(16) trans-Dec-2-enoyl-[acp] => Decanoyl-[acp]. Decanoyl-[acp] + NAD+ <=> trans-Dec-2-enoyl-[acp] + NADH + H+ (R04961, EC 1.3.1.9). Catalysed by enoyl-[acyl-carrier protein] reductase / trans-2-enoyl-CoA reductase (NAD+): AT705_15925; enoyl-[acyl-carrier protein] reductase II: AT705_08080.
(17) Decanoyl-[acp] + Malonyl-[acyl-carrier protein] => 3-Oxododecanoyl-[acp]. Decanoyl-[acp] + Malonyl-[acyl-carrier protein] <=> 3-Oxododecanoyl-[acp] + CO2 + Acyl-carrier protein (R04963, EC 2.3.1.179, 2.3.1.41). Catalysed by 3-oxoacyl-[acyl-carrier-protein] synthase I: AT705_00250; 3-oxoacyl-[acyl-carrier-protein] synthase II: AT705_05475.
(18) 3-Oxododecanoyl-[acp] => (3R)-3-Hydroxydodecanoyl-[acyl-carrier protein]. (3R)-3-Hydroxydodecanoyl-[acyl-carrier protein] + NADP+ <=> 3-Oxododecanoyl-[acp] + NADPH + H+ (R04964, EC 1.1.1.100). Catalysed by 3-oxoacyl-[acyl-carrier protein] reductase: fabG.
(19) (3R)-3-Hydroxydodecanoyl-[acyl-carrier protein] => trans-Dodec-2-enoyl-[acp]. (3R)-3-Hydroxydodecanoyl-[acyl-carrier protein] <=> trans-Dodec-2-enoyl-[acp] + H2O (R04965, EC 4.2.1.59). Catalysed by 3-hydroxyacyl-[acyl-carrier protein] dehydratase / trans-2-decenoyl-[acyl-carrier protein] isomerase: AT705_02500; 3-hydroxyacyl-[acyl-carrier-protein] dehydratase: AT705_19105.
(20) trans-Dodec-2-enoyl-[acp] => Dodecanoyl-[acyl-carrier protein]. Dodecanoyl-[acyl-carrier protein] + NAD+ <=> trans-Dodec-2-enoyl-[acp] + NADH + H+ (R04724, EC 1.3.1.9). Catalysed by enoyl-[acyl-carrier protein] reductase / trans-2-enoyl-CoA reductase (NAD+): AT705_15925; enoyl-[acyl-carrier protein] reductase II: AT705_08080.
(21) Dodecanoyl-[acyl-carrier protein] + Malonyl-[acyl-carrier protein] => 3-Oxotetradecanoyl-[acp]. Dodecanoyl-[acyl-carrier protein] + Malonyl-[acyl-carrier protein] <=> 3-Oxotetradecanoyl-[acp] + CO2 + Acyl-carrier protein (R04726, EC 2.3.1.179, 2.3.1.41). Catalysed by 3-oxoacyl-[acyl-carrier-protein] synthase I: AT705_00250; 3-oxoacyl-[acyl-carrier-protein] synthase II: AT705_05475.
(22) 3-Oxotetradecanoyl-[acp] => (3R)-3-Hydroxytetradecanoyl-[acyl-carrier protein]. (3R)-3-Hydroxytetradecanoyl-[acyl-carrier protein] + NADP+ <=> 3-Oxotetradecanoyl-[acp] + NADPH + H+ (R04566, EC 1.1.1.100). Catalysed by 3-oxoacyl-[acyl-carrier protein] reductase: fabG.
(23) (3R)-3-Hydroxytetradecanoyl-[acyl-carrier protein] => trans-Tetradec-2-enoyl-[acp]. (3R)-3-Hydroxytetradecanoyl-[acyl-carrier protein] <=> trans-Tetradec-2-enoyl-[acp] + H2O (R04568, EC 4.2.1.59). Catalysed by 3-hydroxyacyl-[acyl-carrier protein] dehydratase / trans-2-decenoyl-[acyl-carrier protein] isomerase: AT705_02500; 3-hydroxyacyl-[acyl-carrier-protein] dehydratase: AT705_19105.
(24) trans-Tetradec-2-enoyl-[acp] => Tetradecanoyl-[acp]. Tetradecanoyl-[acp] + NAD+ <=> trans-Tetradec-2-enoyl-[acp] + NADH + H+ (R04966, EC 1.3.1.9). Catalysed by enoyl-[acyl-carrier protein] reductase / trans-2-enoyl-CoA reductase (NAD+): AT705_15925; enoyl-[acyl-carrier protein] reductase II: AT705_08080.
(25) Tetradecanoyl-[acp] + Malonyl-[acyl-carrier protein] => 3-Oxohexadecanoyl-[acp]. Tetradecanoyl-[acp] + Malonyl-[acyl-carrier protein] <=> 3-Oxohexadecanoyl-[acp] + CO2 + Acyl-carrier protein (R04968, EC 2.3.1.179, 2.3.1.41). Catalysed by 3-oxoacyl-[acyl-carrier-protein] synthase I: AT705_00250; 3-oxoacyl-[acyl-carrier-protein] synthase II: AT705_05475.
(26) 3-Oxohexadecanoyl-[acp] => (3R)-3-Hydroxypalmitoyl-[acyl-carrier protein]. (3R)-3-Hydroxypalmitoyl-[acyl-carrier protein] + NADP+ <=> 3-Oxohexadecanoyl-[acp] + NADPH + H+ (R04543, EC 1.1.1.100). Catalysed by 3-oxoacyl-[acyl-carrier protein] reductase: fabG.
(27) (3R)-3-Hydroxypalmitoyl-[acyl-carrier protein] => trans-Hexadec-2-enoyl-[acp]. (3R)-3-Hydroxypalmitoyl-[acyl-carrier protein] <=> trans-Hexadec-2-enoyl-[acp] + H2O (R04544, EC 4.2.1.59). Catalysed by 3-hydroxyacyl-[acyl-carrier protein] dehydratase / trans-2-decenoyl-[acyl-carrier protein] isomerase: AT705_02500; 3-hydroxyacyl-[acyl-carrier-protein] dehydratase: AT705_19105.
(28) trans-Hexadec-2-enoyl-[acp] => Hexadecanoyl-[acp]. Hexadecanoyl-[acp] + NAD+ <=> trans-Hexadec-2-enoyl-[acp] + NADH + H+ (R04969, EC 1.3.1.9). Catalysed by enoyl-[acyl-carrier protein] reductase / trans-2-enoyl-CoA reductase (NAD+): AT705_15925; enoyl-[acyl-carrier protein] reductase II: AT705_08080.

beta-Oxidation (module M00087, complete in this genome):
(1) Palmitoyl-CoA => trans-Hexadec-2-enoyl-CoA. Palmitoyl-CoA + FAD <=> trans-Hexadec-2-enoyl-CoA + FADH2 (R01279, EC 1.3.99.-). Catalysed by acyl-CoA dehydrogenase: AT705_01045, fadE (AT705_07150), AT705_21620.
(2) trans-Hexadec-2-enoyl-CoA <=> (S)-3-Hydroxyhexadecanoyl-CoA. (S)-3-Hydroxyhexadecanoyl-CoA <=> trans-Hexadec-2-enoyl-CoA + H2O (R04738, EC 4.2.1.17). Catalysed by 3-hydroxyacyl-CoA dehydrogenase / enoyl-CoA hydratase / 3-hydroxybutyryl-CoA epimerase: fadJ (AT705_05345); 3-hydroxyacyl-CoA dehydrogenase / enoyl-CoA hydratase / 3-hydroxybutyryl-CoA epimerase / enoyl-CoA isomerase: fadB (AT705_12210).
(3) (S)-3-Hydroxyhexadecanoyl-CoA <=> 3-Oxopalmitoyl-CoA. (S)-3-Hydroxyhexadecanoyl-CoA + NAD+ <=> 3-Oxopalmitoyl-CoA + NADH + H+ (R04737, EC 1.1.1.35). Catalysed by 3-hydroxyacyl-CoA dehydrogenase / enoyl-CoA hydratase / 3-hydroxybutyryl-CoA epimerase: fadJ; 3-hydroxyacyl-CoA dehydrogenase / enoyl-CoA hydratase / 3-hydroxybutyryl-CoA epimerase / enoyl-CoA isomerase: fadB.
(4) 3-Oxopalmitoyl-CoA <=> Tetradecanoyl-CoA + Acetyl-CoA. Tetradecanoyl-CoA + Acetyl-CoA <=> CoA + 3-Oxopalmitoyl-CoA (R03991, EC 2.3.1.16). Catalysed by acetyl-CoA acyltransferase: AT705_05350, fadA (AT705_12205).
(5) Tetradecanoyl-CoA => trans-Tetradec-2-enoyl-CoA. Tetradecanoyl-CoA + FAD <=> trans-Tetradec-2-enoyl-CoA + FADH2 (R03990, EC 1.3.99.-). Catalysed by acyl-CoA dehydrogenase: AT705_01045, fadE, AT705_21620.
(6) trans-Tetradec-2-enoyl-CoA <=> (S)-3-Hydroxytetradecanoyl-CoA. (S)-3-Hydroxytetradecanoyl-CoA <=> trans-Tetradec-2-enoyl-CoA + H2O (R04740, EC 4.2.1.17). Catalysed by 3-hydroxyacyl-CoA dehydrogenase / enoyl-CoA hydratase / 3-hydroxybutyryl-CoA epimerase: fadJ; 3-hydroxyacyl-CoA dehydrogenase / enoyl-CoA hydratase / 3-hydroxybutyryl-CoA epimerase / enoyl-CoA isomerase: fadB.
(7) (S)-3-Hydroxytetradecanoyl-CoA <=> 3-Oxotetradecanoyl-CoA. (S)-3-Hydroxytetradecanoyl-CoA + NAD+ <=> 3-Oxotetradecanoyl-CoA + NADH (R04739, EC 1.1.1.35). Catalysed by 3-hydroxyacyl-CoA dehydrogenase / enoyl-CoA hydratase / 3-hydroxybutyryl-CoA epimerase: fadJ; 3-hydroxyacyl-CoA dehydrogenase / enoyl-CoA hydratase / 3-hydroxybutyryl-CoA epimerase / enoyl-CoA isomerase: fadB.
(8) 3-Oxotetradecanoyl-CoA <=> Lauroyl-CoA + Acetyl-CoA. Lauroyl-CoA + Acetyl-CoA <=> CoA + 3-Oxotetradecanoyl-CoA (R03858, EC 2.3.1.16). Catalysed by acetyl-CoA acyltransferase: AT705_05350, fadA.
(9) Lauroyl-CoA => 2-trans-Dodecenoyl-CoA. Lauroyl-CoA + FAD <=> 2-trans-Dodecenoyl-CoA + FADH2 (R03857, EC 1.3.99.-). Catalysed by acyl-CoA dehydrogenase: AT705_01045, fadE, AT705_21620.
(10) 2-trans-Dodecenoyl-CoA <=> (S)-3-Hydroxydodecanoyl-CoA. (S)-3-Hydroxydodecanoyl-CoA <=> 2-trans-Dodecenoyl-CoA + H2O (R04170, EC 4.2.1.17). Catalysed by 3-hydroxyacyl-CoA dehydrogenase / enoyl-CoA hydratase / 3-hydroxybutyryl-CoA epimerase: fadJ; 3-hydroxyacyl-CoA dehydrogenase / enoyl-CoA hydratase / 3-hydroxybutyryl-CoA epimerase / enoyl-CoA isomerase: fadB.
(11) (S)-3-Hydroxydodecanoyl-CoA <=> 3-Oxododecanoyl-CoA. (S)-3-Hydroxydodecanoyl-CoA + NAD+ <=> 3-Oxododecanoyl-CoA + NADH + H+ (R04741, EC 1.1.1.35). Catalysed by 3-hydroxyacyl-CoA dehydrogenase / enoyl-CoA hydratase / 3-hydroxybutyryl-CoA epimerase: fadJ; 3-hydroxyacyl-CoA dehydrogenase / enoyl-CoA hydratase / 3-hydroxybutyryl-CoA epimerase / enoyl-CoA isomerase: fadB.
(12) 3-Oxododecanoyl-CoA <=> Decanoyl-CoA + Acetyl-CoA. Decanoyl-CoA + Acetyl-CoA <=> CoA + 3-Oxododecanoyl-CoA (R04742, EC 2.3.1.16). Catalysed by acetyl-CoA acyltransferase: AT705_05350, fadA.
(13) Decanoyl-CoA => trans-Dec-2-enoyl-CoA. Decanoyl-CoA + FAD <=> trans-Dec-2-enoyl-CoA + FADH2 (R04754, EC 1.3.99.-). Catalysed by acyl-CoA dehydrogenase: AT705_01045, fadE, AT705_21620.
(14) trans-Dec-2-enoyl-CoA <=> (S)-Hydroxydecanoyl-CoA. (S)-Hydroxydecanoyl-CoA <=> trans-Dec-2-enoyl-CoA + H2O (R04744, EC 4.2.1.17). Catalysed by 3-hydroxyacyl-CoA dehydrogenase / enoyl-CoA hydratase / 3-hydroxybutyryl-CoA epimerase: fadJ; 3-hydroxyacyl-CoA dehydrogenase / enoyl-CoA hydratase / 3-hydroxybutyryl-CoA epimerase / enoyl-CoA isomerase: fadB.
(15) (S)-Hydroxydecanoyl-CoA <=> 3-Oxodecanoyl-CoA. Reaction R04743. No gene is listed for this step.
(16) 3-Oxodecanoyl-CoA <=> Octanoyl-CoA + Acetyl-CoA. Octanoyl-CoA + Acetyl-CoA <=> CoA + 3-Oxodecanoyl-CoA (R03778, EC 2.3.1.16). Catalysed by acetyl-CoA acyltransferase: AT705_05350, fadA.
(17) Octanoyl-CoA => trans-Oct-2-enoyl-CoA. Octanoyl-CoA + FAD <=> trans-Oct-2-enoyl-CoA + FADH2 (R03777, EC 1.3.99.-). Catalysed by acyl-CoA dehydrogenase: AT705_01045, fadE, AT705_21620.
(18) trans-Oct-2-enoyl-CoA <=> (S)-3-Hydroxyoctanoyl-CoA. (S)-3-Hydroxyoctanoyl-CoA <=> trans-Oct-2-enoyl-CoA + H2O (R04746, EC 4.2.1.17). Catalysed by 3-hydroxyacyl-CoA dehydrogenase / enoyl-CoA hydratase / 3-hydroxybutyryl-CoA epimerase: fadJ; 3-hydroxyacyl-CoA dehydrogenase / enoyl-CoA hydratase / 3-hydroxybutyryl-CoA epimerase / enoyl-CoA isomerase: fadB.
(19) (S)-3-Hydroxyoctanoyl-CoA <=> 3-Oxooctanoyl-CoA. (S)-3-Hydroxyoctanoyl-CoA + NAD+ <=> 3-Oxooctanoyl-CoA + NADH + H+ (R04745, EC 1.1.1.35). Catalysed by 3-hydroxyacyl-CoA dehydrogenase / enoyl-CoA hydratase / 3-hydroxybutyryl-CoA epimerase: fadJ; 3-hydroxyacyl-CoA dehydrogenase / enoyl-CoA hydratase / 3-hydroxybutyryl-CoA epimerase / enoyl-CoA isomerase: fadB.
(20) 3-Oxooctanoyl-CoA <=> Hexanoyl-CoA + Acetyl-CoA. Hexanoyl-CoA + Acetyl-CoA <=> CoA + 3-Oxooctanoyl-CoA (R04747, EC 2.3.1.16). Catalysed by acetyl-CoA acyltransferase: AT705_05350, fadA.
(21) Hexanoyl-CoA => trans-Hex-2-enoyl-CoA. Hexanoyl-CoA + FAD <=> trans-Hex-2-enoyl-CoA + FADH2 (R04751, EC 1.3.99.-). Catalysed by acyl-CoA dehydrogenase: AT705_01045, fadE, AT705_21620.
(22) trans-Hex-2-enoyl-CoA <=> (S)-Hydroxyhexanoyl-CoA. (S)-Hydroxyhexanoyl-CoA <=> trans-Hex-2-enoyl-CoA + H2O (R04749, EC 4.2.1.17). Catalysed by 3-hydroxyacyl-CoA dehydrogenase / enoyl-CoA hydratase / 3-hydroxybutyryl-CoA epimerase: fadJ; 3-hydroxyacyl-CoA dehydrogenase / enoyl-CoA hydratase / 3-hydroxybutyryl-CoA epimerase / enoyl-CoA isomerase: fadB.
(23) (S)-Hydroxyhexanoyl-CoA <=> 3-Oxohexanoyl-CoA. (S)-Hydroxyhexanoyl-CoA + NAD+ <=> 3-Oxohexanoyl-CoA + NADH + H+ (R04748, EC 1.1.1.35). Catalysed by 3-hydroxyacyl-CoA dehydrogenase / enoyl-CoA hydratase / 3-hydroxybutyryl-CoA epimerase: fadJ; 3-hydroxyacyl-CoA dehydrogenase / enoyl-CoA hydratase / 3-hydroxybutyryl-CoA epimerase / enoyl-CoA isomerase: fadB.
(24) 3-Oxohexanoyl-CoA <=> Butanoyl-CoA + Acetyl-CoA. Acetyl-CoA + Butanoyl-CoA <=> CoA + 3-Oxohexanoyl-CoA (R01177, EC 2.3.1.16, 2.3.1.9). Catalysed by acetyl-CoA C-acetyltransferase: AT705_04285; acetyl-CoA acyltransferase: AT705_05350, fadA.
(25) Butanoyl-CoA <=> Crotonoyl-CoA. Butanoyl-CoA + FAD <=> FADH2 + Crotonoyl-CoA (R01175, EC 1.3.99.-). Catalysed by acyl-CoA dehydrogenase: AT705_01045, fadE, AT705_21620.
(26) Crotonoyl-CoA <=> (S)-3-Hydroxybutanoyl-CoA. (S)-3-Hydroxybutanoyl-CoA <=> Crotonoyl-CoA + H2O (R03026, EC 4.2.1.17). Catalysed by 3-hydroxyacyl-CoA dehydrogenase / enoyl-CoA hydratase / 3-hydroxybutyryl-CoA epimerase: fadJ; 3-hydroxyacyl-CoA dehydrogenase / enoyl-CoA hydratase / 3-hydroxybutyryl-CoA epimerase / enoyl-CoA isomerase: fadB.
(27) (S)-3-Hydroxybutanoyl-CoA <=> Acetoacetyl-CoA. (S)-3-Hydroxybutanoyl-CoA + NAD+ <=> Acetoacetyl-CoA + NADH + H+ (R01975, EC 1.1.1.35). Catalysed by 3-hydroxyacyl-CoA dehydrogenase / enoyl-CoA hydratase / 3-hydroxybutyryl-CoA epimerase: fadJ; 3-hydroxyacyl-CoA dehydrogenase / enoyl-CoA hydratase / 3-hydroxybutyryl-CoA epimerase / enoyl-CoA isomerase: fadB.
(28) Acetoacetyl-CoA <=> Acetyl-CoA. 2 Acetyl-CoA <=> CoA + Acetoacetyl-CoA (R00238, EC 2.3.1.16, 2.3.1.9). Catalysed by acetyl-CoA C-acetyltransferase: AT705_04285; acetyl-CoA acyltransferase: AT705_05350, fadA.

Fatty acid biosynthesis, initiation (module M00082, complete in this genome):
(1) Acetyl-CoA => Malonyl-CoA. ATP + Acetyl-CoA + HCO3- <=> ADP + Orthophosphate + Malonyl-CoA (R00742, EC 6.4.1.2). Catalysed by acetyl-CoA carboxylase, biotin carboxylase subunit: AT705_10450; acetyl-CoA carboxylase carboxyl transferase subunit alpha: AT705_19130; acetyl-CoA carboxylase carboxyl transferase subunit beta: AT705_07120; acetyl-CoA carboxylase biotin carboxyl carrier protein: AT705_10445.
(2) Malonyl-CoA => Malonyl-[acyl-carrier protein]. Malonyl-CoA + Acyl-carrier protein <=> CoA + Malonyl-[acyl-carrier protein] (R01626, EC 2.3.1.39). Catalysed by [acyl-carrier-protein] S-malonyltransferase: AT705_05490.
(3) From the substrate of step 1: Acetyl-CoA => Acetyl-[acyl-carrier protein]. Reaction R01624. No gene is listed for this step.
(4) Acetyl-[acyl-carrier protein] + Malonyl-[acyl-carrier protein] => Acetoacetyl-[acp]. Reaction R04355 (AT705_00250, AT705_05475), as in step 1 of module M00083.
- Alternative to steps 3-4: Acetyl-CoA + Malonyl-[acyl-carrier protein] => Acetoacetyl-[acp]. Acetyl-CoA + Malonyl-[acyl-carrier protein] <=> Acetoacetyl-[acp] + CoA + CO2 (R10707, EC 2.3.1.180). Catalysed by 3-oxoacyl-[acyl-carrier-protein] synthase III: AT705_21410; acetoacetyl-[acyl-carrier protein] synthase: AT705_01190.

Further reactions:
- Hexadecanoic acid => Palmitoyl-CoA. ATP + Hexadecanoic acid + CoA <=> AMP + Palmitoyl-CoA + Diphosphate (R01280, EC 6.2.1.3). Catalysed by long-chain-fatty-acid---CoA ligase: AT705_18695, AT705_21970.
- Hexadecanoyl-[acp] => 3-Oxostearoyl-[acp]. Hexadecanoyl-[acp] + Malonyl-[acyl-carrier protein] <=> 3-Oxostearoyl-[acp] + Acyl-carrier protein + CO2 (R07762, EC 2.3.1.179, 2.3.1.41). Catalysed by 3-oxoacyl-[acyl-carrier-protein] synthase I: AT705_00250; 3-oxoacyl-[acyl-carrier-protein] synthase II: AT705_05475.
- 3-Oxostearoyl-[acp] => (3R)-3-Hydroxyoctadecanoyl-[acyl-carrier protein]. 3-Oxostearoyl-[acp] + NADPH + H+ <=> (3R)-3-Hydroxyoctadecanoyl-[acyl-carrier protein] + NADP+ (R07763, EC 1.1.1.100). Catalysed by 3-oxoacyl-[acyl-carrier protein] reductase: fabG.
- (3R)-3-Hydroxyoctadecanoyl-[acyl-carrier protein] => (2E)-Octadecenoyl-[acp]. (3R)-3-Hydroxyoctadecanoyl-[acyl-carrier protein] <=> (2E)-Octadecenoyl-[acp] + H2O (R07764, EC 2.3.1.-, 4.2.1.-). Catalysed by 3-hydroxyacyl-[acyl-carrier-protein] dehydratase: AT705_19105.
- (2E)-Octadecenoyl-[acp] => Octadecanoyl-[acyl-carrier protein]. (2E)-Octadecenoyl-[acp] + NADH + H+ <=> Octadecanoyl-[acyl-carrier protein] + NAD+ (R07765, EC 1.3.1.9). Catalysed by enoyl-[acyl-carrier protein] reductase II: AT705_08080.
- Links Stearoyl-CoA and Oleoyl-CoA. Stearoyl-CoA + 2 Ferrocytochrome b5 + Oxygen + 2 H+ <=> Oleoyl-CoA + 2 Ferricytochrome b5 + 2 H2O (R02222, EC 1.14.19.1). Catalysed by stearoyl-CoA desaturase (Delta-9 desaturase): AT705_13150.
- Links Stearoyl-CoA and Oleoyl-CoA. Stearoyl-CoA + NADPH + H+ + Oxygen <=> Oleoyl-CoA + NADP+ + 2 H2O (R12048, EC 1.14.19.-). Catalysed by stearoyl-CoA 9-desaturase NADPH oxidoreductase: AT705_19300.

Modules complete in this genome:
- beta-Oxidation, acyl-CoA synthesis (M00086)
- Fatty acid biosynthesis, initiation (M00082)
- Fatty acid biosynthesis, elongation (M00083)
- beta-Oxidation (M00087)
